indole-3-acetate biosynthesis III (bacteria) in an organism or community that the file does not name
Subsystem of bsubtilis (hollowjellyfish0405/GEM-Analysis-gapseq-AlphaGEM-Zebrafish), a genome-scale metabolic model of an organism or community that the file does not name. It holds 7 reactions and 1 gene.

1. Acetamide amidohydrolase, EC 3.5.1.4
   H2O + Acetamide -> NH3 + Acetate  (cytosol)
   Genes: sp_O06491_O06491

2. 2-phenylacetamide amidohydrolase, EC 3.5.1.4
   H2O + H+ + 2-Phenylacetamide -> NH3 + PACT  (cytosol)
   Genes: sp_O06491_O06491

3. Indole-3-acetamide amidohydrolase, EC 3.5.1.4
   H2O + Indole-3-acetamide -> NH3 + Indoleacetate  (cytosol)
   Genes: sp_O06491_O06491

4. 4-Guanidinobutanamide amidohydrolase, EC 3.5.1.4
   H2O + 4-Guanidinobutanamide -> NH3 + 4-Guanidinobutanoate  (cytosol)
   Genes: sp_O06491_O06491

5. AMID5, EC 3.5.1.4
   H2O + Acrylamide -> NH3 + Acrylate  (cytosol)
   Genes: sp_O06491_O06491

6. Acylamide aminohydrolase, EC 3.5.1.4
   H2O + Benzamide -> NH3 + Benzoate  (cytosol)
   Genes: sp_O06491_O06491

7. Monocarboxylic acid amide amidohydrolase, EC 3.5.1.4
   H2O + Monocarboxylic acid amide -> NH3 + Carboxylic acid  (cytosol)
   Genes: sp_O06491_O06491